One subsystem of model_acidophilus_test (BioSystemsUM/biomeneco), a genome-scale metabolic model of an organism or community that the file does not name: 40 reactions.

- NADP+ + sn-Glycerol 1-phosphate <-> H+ + Glycerone phosphate + NADPH in the inside. sn-Glycerol 1-phosphate + NADP+ <=> Glycerone phosphate + NADPH + H+ (EC 1.1.1.261), no gene assigned. KEGG R05680.
- NAD+ + sn-Glycerol 1-phosphate <-> H+ + Glycerone phosphate + NADH in the inside. sn-Glycerol 1-phosphate + NAD+ <=> Glycerone phosphate + NADH + H+ (EC 1.1.1.261), no gene assigned. KEGG R05679.
- sn-Glycerol 3-phosphate + NADP+ <-> H+ + Glycerone phosphate + NADPH in the inside. sn-Glycerol 3-phosphate + NADP+ <=> Glycerone phosphate + NADPH + H+ (EC 1.1.1.94), no gene assigned. KEGG R00844.
- sn-Glycerol 3-phosphate + FAD <-> Glycerone phosphate + FADH2 in the inside. sn-Glycerol 3-phosphate + FAD <=> Glycerone phosphate + FADH2 (EC 1.1.5.3), no gene assigned. KEGG R00848.
- sn-Glycerol 3-phosphate + NAD+ <-> H+ + Glycerone phosphate + NADH in the inside. sn-Glycerol 3-phosphate + NAD+ <=> Glycerone phosphate + NADH + H+ (EC 1.1.1.8, 1.1.1.94), no gene assigned. KEGG R00842.
- Oxygen + sn-Glycerol 3-phosphate <-> Glycerone phosphate + Hydrogen peroxide in the inside. sn-Glycerol 3-phosphate + Oxygen <=> Glycerone phosphate + Hydrogen peroxide (EC 1.1.3.21), no gene assigned. KEGG R00846.
- all-trans-Heptaprenyl diphosphate + sn-Glycerol 1-phosphate <-> Diphosphate + Heptaprenylglyceryl phosphate in the inside. sn-Glycerol 1-phosphate + all-trans-Heptaprenyl diphosphate <=> Heptaprenylglyceryl phosphate + Diphosphate, no gene assigned. KEGG R12699.
- H2O + Heptaprenylglyceryl phosphate <-> Heptaprenylglycerol + Orthophosphate in the inside. Heptaprenylglyceryl phosphate + H2O <=> Heptaprenylglycerol + Orthophosphate, no gene assigned. KEGG R12700.
- Heptaprenylglycerol + 2 Acetyl-CoA <-> Diacetylheptaprenylglycerol + 2 CoA in the inside. Heptaprenylglycerol + 2 Acetyl-CoA <=> Diacetylheptaprenylglycerol + 2 CoA, no gene assigned. KEGG R12701.
- sn-Glycerol 3-phosphate + Acyl phosphate <-> 1-Acyl-sn-glycerol 3-phosphate + Orthophosphate in the inside. Acyl phosphate + sn-Glycerol 3-phosphate <=> 1-Acyl-sn-glycerol 3-phosphate + Orthophosphate (EC 2.3.1.275), no gene assigned. KEGG R12241.
- sn-Glycerol 3-phosphate + Acyl-CoA <-> 1-Acyl-sn-glycerol 3-phosphate + CoA in the inside. sn-Glycerol 3-phosphate + Acyl-CoA <=> 1-Acyl-sn-glycerol 3-phosphate + CoA (EC 2.3.1.15), no gene assigned. KEGG R00851.
- Phosphatidate + CoA <-> 1-Acyl-sn-glycerol 3-phosphate + Acyl-CoA in the inside. Phosphatidate + CoA <=> 1-Acyl-sn-glycerol 3-phosphate + Acyl-CoA (EC 2.3.1.51), no gene assigned. KEGG R02241.
- 2-Acyl-sn-glycerol 3-phosphate + Acyl-CoA <-> Phosphatidate + CoA in the inside. Acyl-CoA + 2-Acyl-sn-glycerol 3-phosphate <=> CoA + Phosphatidate (EC 2.3.1.52), no gene assigned. KEGG R02242.
- ATP + 1,2-Diacyl-sn-glycerol <-> ADP + Phosphatidate in the inside. ATP + 1,2-Diacyl-sn-glycerol <=> ADP + Phosphatidate (EC 2.7.1.107), no gene assigned. KEGG R02240.
- H2O + Phosphatidate <-> 1,2-Diacyl-sn-glycerol + Orthophosphate in the inside. Phosphatidate + H2O <=> 1,2-Diacyl-sn-glycerol + Orthophosphate (EC 3.1.3.81, 3.1.3.4), no gene assigned. KEGG R02239.
- 1,2-Diacyl-sn-glycerol + CDP-ethanolamine <-> Phosphatidylethanolamine + CMP in the inside. CDP-ethanolamine + 1,2-Diacyl-sn-glycerol <=> CMP + Phosphatidylethanolamine (EC 2.7.8.1), no gene assigned. KEGG R02057.
- Phosphatidylserine <-> Phosphatidylethanolamine + CO2 in the inside. Phosphatidylserine <=> Phosphatidylethanolamine + CO2 (EC 4.1.1.65), no gene assigned. KEGG R02055.
- Phosphatidylethanolamine + H2O <-> 1,2-Diacyl-sn-glycerol + Ethanolamine phosphate in the inside. Phosphatidylethanolamine + H2O <=> 1,2-Diacyl-sn-glycerol + Ethanolamine phosphate (EC 3.1.4.3), no gene assigned. KEGG R02052.
- H2O + Phosphatidylcholine <-> Choline phosphate + 1,2-Diacyl-sn-glycerol in the inside. Phosphatidylcholine + H2O <=> 1,2-Diacyl-sn-glycerol + Choline phosphate (EC 3.1.4.3), no gene assigned. KEGG R01312.
- 1,2-Diacyl-sn-glycerol + CTP <-> Phosphatidate + CDP in the inside. CTP + 1,2-Diacyl-sn-glycerol <=> CDP + Phosphatidate (EC 2.7.1.174), no gene assigned. KEGG R09944.
- Phosphatidylethanolamine + H2O <-> Phosphatidate + Ethanolamine in the inside. Phosphatidylethanolamine + H2O <=> Ethanolamine + Phosphatidate (EC 3.1.4.4), no gene assigned. KEGG R02051.
- Phosphatidylethanolamine + L-Serine <-> Ethanolamine + Phosphatidylserine in the inside. Phosphatidylethanolamine + L-Serine <=> Phosphatidylserine + Ethanolamine (EC 2.7.8.29), no gene assigned. KEGG R07376.
- L-Serine + CDP-diacylglycerol <-> CMP + Phosphatidylserine in the inside. CDP-diacylglycerol + L-Serine <=> CMP + Phosphatidylserine (EC 2.7.8.8), no gene assigned. KEGG R01800.
- Phosphatidate + CTP <-> Diphosphate + CDP-diacylglycerol in the inside. CTP + Phosphatidate <=> Diphosphate + CDP-diacylglycerol (EC 2.7.7.41), no gene assigned. KEGG R01799.
- Choline + CDP-diacylglycerol <-> CMP + Phosphatidylcholine in the inside. CDP-diacylglycerol + Choline <=> CMP + Phosphatidylcholine (EC 2.7.8.24), no gene assigned. KEGG R05794.
- Phosphatidyl-N-dimethylethanolamine + S-Adenosyl-L-methionine <-> S-Adenosyl-L-homocysteine + Phosphatidylcholine in the inside. S-Adenosyl-L-methionine + Phosphatidyl-N-dimethylethanolamine <=> S-Adenosyl-L-homocysteine + Phosphatidylcholine (EC 2.1.1.71, 2.1.1.16), no gene assigned. KEGG R01320.
- Phosphatidyl-N-methylethanolamine + S-Adenosyl-L-methionine <-> Phosphatidyl-N-dimethylethanolamine + S-Adenosyl-L-homocysteine in the inside. S-Adenosyl-L-methionine + Phosphatidyl-N-methylethanolamine <=> S-Adenosyl-L-homocysteine + Phosphatidyl-N-dimethylethanolamine (EC 2.1.1.71, 2.1.1.16), no gene assigned. KEGG R03424.
- Phosphatidylethanolamine + S-Adenosyl-L-methionine <-> Phosphatidyl-N-methylethanolamine + S-Adenosyl-L-homocysteine in the inside. S-Adenosyl-L-methionine + Phosphatidylethanolamine <=> S-Adenosyl-L-homocysteine + Phosphatidyl-N-methylethanolamine (EC 2.1.1.17), no gene assigned. KEGG R02056.
- H2O + Phosphatidylcholine <-> Choline + Phosphatidate in the inside. Phosphatidylcholine + H2O <=> Phosphatidate + Choline (EC 3.1.4.4), no gene assigned. KEGG R01310.
- H2O + CDP-diacylglycerol <-> CMP + Phosphatidate in the inside. CDP-diacylglycerol + H2O <=> CMP + Phosphatidate (EC 3.6.1.26), no gene assigned. KEGG R01797.
- sn-Glycerol 3-phosphate + Acyl-CoA <-> 2-Acyl-sn-glycerol 3-phosphate + CoA in the inside. sn-Glycerol 3-phosphate + Acyl-CoA <=> 2-Acyl-sn-glycerol 3-phosphate + CoA (EC 2.3.1.198), no gene assigned. KEGG R06872.
- 8 NADP+ + 2,3-Bis-(O-phytanyl)-sn-glycerol 1-phosphate <-> 8 H+ + 8 NADPH + 2,3-Bis-O-(geranylgeranyl)glycerol 1-phosphate in the inside. 2,3-Bis-(O-phytanyl)-sn-glycerol 1-phosphate + 8 NADP+ <=> 2,3-Bis-O-(geranylgeranyl)glycerol 1-phosphate + 8 NADPH + 8 H+ (EC 1.3.1.101), no gene assigned. KEGG R10326.
- 2,3-Bis-O-(geranylgeranyl)glycerol 1-phosphate + CTP <-> Diphosphate + CDP-2,3-bis-O-(geranylgeranyl)-sn-glycerol in the inside. CTP + 2,3-Bis-O-(geranylgeranyl)glycerol 1-phosphate <=> Diphosphate + CDP-2,3-bis-O-(geranylgeranyl)-sn-glycerol (EC 2.7.7.67), no gene assigned. KEGG R08966.
- L-Serine + CDP-2,3-bis-O-(geranylgeranyl)-sn-glycerol <-> 2,3-Bis-O-(geranylgeranyl)-sn-glycero-1-phospho-L-serine + CMP in the inside. CDP-2,3-bis-O-(geranylgeranyl)-sn-glycerol + L-Serine <=> CMP + 2,3-Bis-O-(geranylgeranyl)-sn-glycero-1-phospho-L-serine (EC 2.7.8.38), no gene assigned. KEGG R10255.
- 8 NAD+ + 2,3-Bis-(O-phytanyl)-sn-glycerol 1-phosphate <-> 8 H+ + 8 NADH + 2,3-Bis-O-(geranylgeranyl)glycerol 1-phosphate in the inside. 2,3-Bis-(O-phytanyl)-sn-glycerol 1-phosphate + 8 NAD+ <=> 2,3-Bis-O-(geranylgeranyl)glycerol 1-phosphate + 8 NADH + 8 H+ (EC 1.3.1.101), no gene assigned. KEGG R10325.
- Geranylgeranyl diphosphate + 3-(O-Geranylgeranyl)-sn-glycerol 1-phosphate <-> Diphosphate + 2,3-Bis-O-(geranylgeranyl)glycerol 1-phosphate in the inside. Geranylgeranyl diphosphate + 3-(O-Geranylgeranyl)-sn-glycerol 1-phosphate <=> Diphosphate + 2,3-Bis-O-(geranylgeranyl)glycerol 1-phosphate (EC 2.5.1.42), no gene assigned. KEGG R04520.
- D-Glycerate + ATP <-> 2-Phospho-D-glycerate + ADP in the inside. D-Glycerate + ATP <=> 2-Phospho-D-glycerate + ADP (EC 2.7.1.165), no gene assigned. KEGG R08572.
- D-Glucose 1-phosphate + UTP <-> Diphosphate + UDP-glucose in the inside. UTP + D-Glucose 1-phosphate <=> Diphosphate + UDP-glucose (EC 2.7.7.64, 2.7.7.9), no gene assigned. KEGG R00289.
- D-Glycerate + ATP <-> ADP + 3-Phospho-D-glycerate in the inside. ATP + D-Glycerate <=> ADP + 3-Phospho-D-glycerate (EC 2.7.1.31), no gene assigned. KEGG R01514.
- Geranylgeranyl diphosphate + sn-Glycerol 1-phosphate <-> Diphosphate + 3-(O-Geranylgeranyl)-sn-glycerol 1-phosphate in the inside. Geranylgeranyl diphosphate + sn-Glycerol 1-phosphate <=> Diphosphate + 3-(O-Geranylgeranyl)-sn-glycerol 1-phosphate (EC 2.5.1.41), no gene assigned. KEGG R04158.

Subsystem: Biosynthesis of secondary metabolites